KBase model GCF_001955715.1: Transport
Organism: Rhodoferax saidenbachensis
52 reactions and 54 genes.
The model file names no subsystems; reactions are grouped by the subsystem or pathway that their identifiers have in BiGG, VMH, KEGG or MetaCyc, so a group may be only a fragment of its pathway.

- H+ [extracellular space] + Fumarate [extracellular space] <=> H+ [cytosol] + Fumarate [cytosol]. Transport of dicarboxylates, extracellular (EC 2.A.56.-.-), encoded by (RS694_RS05440 and RS694_RS05670 and RS694_RS04790 and RS694_RS05645 and RS694_RS12590 and RS694_RS11700 and RS694_RS08590) or RS694_RS19070.
- Succinate [extracellular space] + H+ [extracellular space] <=> Succinate [cytosol] + H+ [cytosol]. Transport of succinate, extracellular (EC 2.A.56.-.-), encoded by (RS694_RS05440 and RS694_RS05670 and RS694_RS04790 and RS694_RS05645 and RS694_RS08590 and RS694_RS11700 and RS694_RS12590) or RS694_RS19070.
- H2O [cytosol] + ATP [cytosol] + L-methionine R-oxide [extracellular space] => ADP [cytosol] + Phosphate [cytosol] + H+ [cytosol] + L-methionine R-oxide [cytosol]. L-methionine R-oxide transport via ABC system, encoded by RS694_RS00605 and RS694_RS00610.
- H2O [cytosol] + ATP [cytosol] + Pb [cytosol] => ADP [cytosol] + Phosphate [cytosol] + H+ [cytosol] + Pb [extracellular space]. Lead (Pb+2) ABC transporter, encoded by RS694_RS10440 and RS694_RS00200 and RS694_RS12060.
- H2O [cytosol] + ATP [cytosol] + L-alanylglycine [extracellular space] => ADP [cytosol] + Phosphate [cytosol] + H+ [cytosol] + L-alanylglycine [cytosol]. oligopeptide-transporting ATPase (EC 3.6.3.23, 3.A.1.5.-), encoded by RS694_RS10130 or RS694_RS08880 or RS694_RS05295.
- H2O [cytosol] + ATP [cytosol] + ala-L-Thr-L [extracellular space] => ADP [cytosol] + Phosphate [cytosol] + H+ [cytosol] + ala-L-Thr-L [cytosol]. Dipeptide transport via ABC system (ala-thr) (EC 3.A.1.5.-), encoded by RS694_RS10130 or RS694_RS08880 or RS694_RS05295.
- PPi [cytosol] + H+ [cytosol] => PPi [extracellular space] + H+ [extracellular space]. phosphate ABC transporter permease protein, encoded by RS694_RS06420.
- H2O [cytosol] + ATP [cytosol] + ala-L-glu-L [extracellular space] => ADP [cytosol] + Phosphate [cytosol] + H+ [cytosol] + ala-L-glu-L [cytosol]. Dipeptide transport via ABC system (ala-glu) (EC 3.A.1.5.-), encoded by RS694_RS10130 or RS694_RS08880 or RS694_RS05295.
- Phosphoenolpyruvate [cytosol] + Salicin [extracellular space] <=> Pyruvate [cytosol] + Salicin-6P [cytosol]. salicin transport via PEP:Pyr PTS, encoded by RS694_RS01600.
- H2O [cytosol] + ATP [cytosol] + Cys-Gly [extracellular space] => ADP [cytosol] + Phosphate [cytosol] + H+ [cytosol] + Cys-Gly [cytosol]. oligopeptide-transporting ATPase (EC 3.6.3.23, 3.A.1.5.-), encoded by RS694_RS10130 or RS694_RS08880 or RS694_RS05295.
- NH3 [extracellular space] <=> NH3 [cytosol]. Ammonia transport via diffusion, encoded by RS694_RS01180 and RS694_RS02600.
- H2O [cytosol] + ATP [cytosol] + hexanesulfonate [extracellular space] => ADP [cytosol] + Phosphate [cytosol] + H+ [cytosol] + hexanesulfonate [cytosol]. hexanesulfonate transport via ABC system, encoded by RS694_RS00630 and RS694_RS00625 and RS694_RS00575 and RS694_RS00645 and RS694_RS00650 and RS694_RS05010.
- H2O [cytosol] + ATP [cytosol] + Gly-Met [extracellular space] => ADP [cytosol] + Phosphate [cytosol] + H+ [cytosol] + Gly-Met [cytosol]. oligopeptide-transporting ATPase (EC 3.6.3.23, 3.A.1.5.-), encoded by RS694_RS10130 or RS694_RS08880 or RS694_RS05295.
- 0.5 O2 [cytosol] + 2.5 H+ [cytosol] + Ubiquinol-8 [cytosol] => H2O [cytosol] + 2.5 H+ [extracellular space] + Ubiquinone-8 [cytosol]. cytochrome oxidase bo3 (ubiquinol-8: 2.5 protons), encoded by (RS694_RS07620 and RS694_RS07625) or RS694_RS06380 or (RS694_RS16120 and RS694_RS01250 and RS694_RS16115).
- H2O [cytosol] + ATP [cytosol] + ala-L-asp-L [extracellular space] => ADP [cytosol] + Phosphate [cytosol] + H+ [cytosol] + ala-L-asp-L [cytosol]. oligopeptide-transporting ATPase (EC 3.6.3.23, 3.A.1.5.-), encoded by RS694_RS10130 or RS694_RS08880 or RS694_RS05295.
- H2O [cytosol] + ATP [cytosol] + Gly-Phe [extracellular space] => ADP [cytosol] + Phosphate [cytosol] + H+ [cytosol] + Gly-Phe [cytosol]. Gly-Phe ABC transporters (EC 3.A.1.5.-), encoded by RS694_RS10130 or RS694_RS08880 or RS694_RS05295.
- H2O [cytosol] + ATP [cytosol] + Gly-Cys [extracellular space] => ADP [cytosol] + Phosphate [cytosol] + H+ [cytosol] + Gly-Cys [cytosol]. Gly-Cys ABC transporters (EC 3.A.1.5.-), encoded by RS694_RS10130 or RS694_RS08880 or RS694_RS05295.
- H2O [cytosol] + ATP [cytosol] + Gly-Gln [extracellular space] => ADP [cytosol] + Phosphate [cytosol] + H+ [cytosol] + Gly-Gln [cytosol]. oligopeptide-transporting ATPase (EC 3.6.3.23, 3.A.1.5.-), encoded by RS694_RS10130 or RS694_RS08880 or RS694_RS05295.
- H2O [cytosol] + ATP [cytosol] + 2 Citrate [extracellular space] + fe3 [extracellular space] => ADP [cytosol] + Phosphate [cytosol] + H+ [cytosol] + 2 Citrate [cytosol] + fe3 [cytosol]. iron (III) dicitrate transport via ABC system, encoded by RS694_RS09170.
- H2O [cytosol] + ATP [cytosol] + Vitamin B12r [extracellular space] => ADP [cytosol] + Phosphate [cytosol] + H+ [cytosol] + Vitamin B12r [cytosol]. ATP phosphohydrolase (vitamin B12-importing) (EC 3.6.3.33), encoded by RS694_RS09165 and RS694_RS09190.
- H2O [cytosol] + ATP [cytosol] + Thyminose [extracellular space] => ADP [cytosol] + Phosphate [cytosol] + H+ [cytosol] + Thyminose [cytosol]. monosaccharide-transporting ATPase (EC 3.6.3.17), encoded by RS694_RS00965 and RS694_RS04970 and RS694_RS00970 and RS694_RS04975 and RS694_RS01790 and RS694_RS10725 and RS694_RS15355 and RS694_RS01795 and RS694_RS15350.
- Phosphate [cytosol] + H+ [cytosol] => Phosphate [extracellular space] + H+ [extracellular space]. Inorganic phosphate transporter (EC 2.A.20.-.-), encoded by RS694_RS06420.
- H2O [cytosol] + ATP [cytosol] + Gly-Tyr [extracellular space] => ADP [cytosol] + Phosphate [cytosol] + H+ [cytosol] + Gly-Tyr [cytosol]. Gly-Try ABC transporters (EC 3.A.1.5.-), encoded by RS694_RS10130 or RS694_RS08880 or RS694_RS05295.
- Co2+ [cytosol] <=> Co2+ [extracellular space]. cobalt transport in/out via permease (no H+), encoded by RS694_RS01445 and RS694_RS18860.
- H2O [cytosol] + ATP [cytosol] + L-Methionine S-oxide [extracellular space] => ADP [cytosol] + Phosphate [cytosol] + H+ [cytosol] + L-Methionine S-oxide [cytosol]. L-methionine S-oxide transport via ABC system, encoded by RS694_RS00605 and RS694_RS00610.
- Cl- [cytosol] <=> Cl- [extracellular space]. chlorideion transport out via diffusion, encoded by RS694_RS14055.
- H2O [cytosol] + ATP [cytosol] + Ala-Leu [extracellular space] => ADP [cytosol] + Phosphate [cytosol] + H+ [cytosol] + Ala-Leu [cytosol]. oligopeptide-transporting ATPase (EC 3.6.3.23, 3.A.1.5.-), encoded by RS694_RS10130 or RS694_RS08880 or RS694_RS05295.
- H2O [cytosol] + ATP [cytosol] + Nitrate [extracellular space] => ADP [cytosol] + Phosphate [cytosol] + H+ [cytosol] + Nitrate [cytosol]. nitrate-transporting ATPase (EC 3.6.3.26, 7.3.2.e), encoded by RS694_RS04700.
- H+ [extracellular space] + Aminoethanol [extracellular space] <=> H+ [cytosol] + Aminoethanol [cytosol]. ethanolamine transport in/out via proton symport (EC 2.A.3.5.-), encoded by RS694_RS17355.
- H2O [cytosol] + ATP [cytosol] + L-Cysteate [extracellular space] => ADP [cytosol] + Phosphate [cytosol] + H+ [cytosol] + L-Cysteate [cytosol]. cysteate transport via ABC system, encoded by RS694_RS00630 and RS694_RS00625 and RS694_RS00575 and RS694_RS00645 and RS694_RS00650 and RS694_RS05010.
- H2O [cytosol] + ATP [cytosol] + gly-asp-L [extracellular space] => ADP [cytosol] + Phosphate [cytosol] + H+ [cytosol] + gly-asp-L [cytosol]. oligopeptide-transporting ATPase (EC 3.6.3.23), encoded by RS694_RS10130 or RS694_RS08880 or RS694_RS05295.
- H2O [cytosol] + ATP [cytosol] + Fe(III)dicitrate [extracellular space] => ADP [cytosol] + Phosphate [cytosol] + H+ [cytosol] + Fe(III)dicitrate [cytosol]. Fe(III)dicitrate-ABC transport (EC 3.6.3.34, 7.2.2.r), encoded by RS694_RS09170.
- H2O [cytosol] + ATP [cytosol] + MOPS [extracellular space] => ADP [cytosol] + Phosphate [cytosol] + H+ [cytosol] + MOPS [cytosol]. MOPS transport via ABC system, encoded by RS694_RS00630 and RS694_RS00625 and RS694_RS00575 and RS694_RS00645 and RS694_RS00650 and RS694_RS05010.
- H2O [cytosol] + ATP [cytosol] + gly-pro-L [extracellular space] => ADP [cytosol] + Phosphate [cytosol] + H+ [cytosol] + gly-pro-L [cytosol]. Dipeptide transport via ABC system (gly-pro-L) (EC 3.A.1.5.-), encoded by RS694_RS10130 or RS694_RS08880 or RS694_RS05295.
- Sulfate [extracellular space] + H+ [extracellular space] <=> Sulfate [cytosol] + H+ [cytosol]. sulfate transport in via proton symport (EC 2.A.53.-.-), encoded by RS694_RS00500.
- 0.5 O2 [cytosol] + 6 H+ [cytosol] + 2 Cytochrome c2+ [cytosol] <=> H2O [cytosol] + 4 H+ [extracellular space] + 2 Cytochrome c3+ [cytosol]. cytochrome-c oxidase (H+/e- = 2) (EC 1.9.3.1), encoded by RS694_RS16710 and RS694_RS16715 and RS694_RS16695.
- H2O [cytosol] + ATP [cytosol] + D-Ribose [cytosol] => ADP [cytosol] + Phosphate [cytosol] + H+ [cytosol] + D-Ribose [extracellular space]. D-ribose transport out via ABC system (EC 3.A.1.2.-), encoded by RS694_RS00965 and RS694_RS04975 and RS694_RS04970 and RS694_RS00970 and RS694_RS01790 and RS694_RS10725 and RS694_RS15355 and RS694_RS01795 and RS694_RS15350.
- H2O [cytosol] + ATP [cytosol] + Gly-Leu [extracellular space] => ADP [cytosol] + Phosphate [cytosol] + H+ [cytosol] + Gly-Leu [cytosol]. Gly-Leu ABC transporters (EC 3.A.1.5.-), encoded by RS694_RS10130 or RS694_RS08880 or RS694_RS05295.
- O2 [extracellular space] <=> O2 [cytosol]. O2 transport via diffusion, no gene assigned.
- H2O [cytosol] + ATP [cytosol] + Vitamin B12 [extracellular space] => ADP [cytosol] + Phosphate [cytosol] + H+ [cytosol] + Vitamin B12 [cytosol]. Vitamin ABC transport, encoded by RS694_RS09165 and RS694_RS09190.
- H2O [cytosol] + ATP [cytosol] + gly-glu-L [extracellular space] => ADP [cytosol] + Phosphate [cytosol] + H+ [cytosol] + gly-glu-L [cytosol]. Dipeptide transport via ABC system (gly-glu), encoded by RS694_RS10130 or RS694_RS08880 or RS694_RS05295.
- H2O [cytosol] + ATP [cytosol] + Ala-Gln [extracellular space] => ADP [cytosol] + Phosphate [cytosol] + H+ [cytosol] + Ala-Gln [cytosol]. oligopeptide-transporting ATPase (EC 3.6.3.23, 3.A.1.5.-), encoded by RS694_RS10130 or RS694_RS08880 or RS694_RS05295.
- H2O [cytosol] + ATP [cytosol] + met-L-ala-L [extracellular space] => ADP [cytosol] + Phosphate [cytosol] + H+ [cytosol] + met-L-ala-L [cytosol]. Dipeptide transport via ABC system (met-ala) (EC 3.A.1.5.-), encoded by RS694_RS10130 or RS694_RS08880 or RS694_RS05295.
- H2O [cytosol] + ATP [cytosol] + gly-asn-L [extracellular space] => ADP [cytosol] + Phosphate [cytosol] + H+ [cytosol] + gly-asn-L [cytosol]. Dipeptide transport via ABC system (gly-asn) (EC 3.A.1.5.-), encoded by RS694_RS10130 or RS694_RS08880 or RS694_RS05295.
- H2O [cytosol] + ATP [cytosol] + Ala-His [extracellular space] => ADP [cytosol] + Phosphate [cytosol] + H+ [cytosol] + Ala-His [cytosol]. oligopeptide-transporting ATPase (EC 3.6.3.23, 3.A.1.5.-), encoded by RS694_RS10130 or RS694_RS08880 or RS694_RS05295.
- H+ [extracellular space] + L-Malate [extracellular space] <=> H+ [cytosol] + L-Malate [cytosol]. Maltose permease MAL31 (EC 2.A.56.-.-), encoded by RS694_RS19070.
- CO2 [extracellular space] <=> CO2 [cytosol]. CO2 transporter via diffusion, no gene assigned.
- 4-Hydroxy-benzylalcohol [cytosol] => 4-Hydroxy-benzylalcohol [extracellular space]. transport of 4-hydroxybenzyl alcohol [extraorganism-cytosol](passive), no gene assigned.
- H2O [cytosol] + ATP [cytosol] + Cu2+ [extracellular space] => ADP [cytosol] + Phosphate [cytosol] + Cu2+ [cytosol] + H+ [cytosol]. Copper transport via ABC system, encoded by RS694_RS10440 and RS694_RS00200 and RS694_RS12060 and RS694_RS07795.
- H2O [cytosol] + ATP [cytosol] + Cu2+ [cytosol] => ADP [cytosol] + Phosphate [cytosol] + Cu2+ [extracellular space] + H+ [cytosol]. Copper-transporting ATPase (EC 3.6.3.-, 3.6.3.4, 3.A.3.-.-), encoded by RS694_RS00200 and RS694_RS12060 and RS694_RS10440 and RS694_RS07795.
- H2O [cytosol] + ATP [cytosol] + Mg [extracellular space] => ADP [cytosol] + Phosphate [cytosol] + H+ [cytosol] + Mg [cytosol]. Mg2+-importing ATPase (EC 3.6.3.2, 7.2.2.m), no gene assigned.
- Mg [cytosol] <=> Mg [extracellular space]. magnesium transport in/out via permease (no H+) (EC 1.A.35.-.-), encoded by RS694_RS01445 and RS694_RS18860.